One subsystem of SRR9220240.asm1 (Gibbons-Lab/2021_microbiome_course_data), a genome-scale metabolic model of an organism or community that the file does not name: 73 reactions and 3 genes.
The model file names no subsystems; reactions are grouped by the subsystem or pathway that their identifiers have in BiGG, VMH, KEGG or MetaCyc, so a group may be only a fragment of its pathway.

reaction | equation | compartment | EC | gene rule | PMID
3 Hydroxyacyl ACPCoA Transacylase | (R)-3-Hydroxyoctanoyl-[acyl-carrier protein] + CoA <-> Acyl carrier protein + (R)-Hydroxyoctanoyl-CoA | cytosol | - | - | -
R hydroxy acyl CoA thioesterase  C80 | (R)-Hydroxyoctanoyl-CoA + H2O -> 3 hydroxyoctanoic acid + CoA + H+ | cytosol | - | k141_2020_94 | -
R 3 Hydroxyacid Acyl CoA Synthetase  C80 | 3 hydroxyoctanoic acid + ATP + CoA -> (R)-Hydroxyoctanoyl-CoA + AMP + Diphosphate | cytosol | - | k141_505_166 | -
3R  3 Hydroxyacyl CoANADP oxidoreductase | 3-Oxooctanoyl-CoA + H+ + NADPH <-> (R)-Hydroxyoctanoyl-CoA + NADP+ | cytosol | 1.1.1.36 | k141_410_67 | -
R 3 Hydroxyacid Acyl CoA Synthetase  C40 | ATP + (R)-3-Hydroxybutanoate + CoA -> (R)-3-Hydroxybutyryl-CoA + AMP + Diphosphate | cytosol | - | k141_505_166 | -
3 Hydroxy 4 Acetylthiobutanoyl CoA Hydrolase | 3 Hydroxy 4 acetylthiobutanyl CoA + H2O -> 3 Hydroxy 4 acetylthiobutanoic acid + CoA + H+ | cytosol | - | k141_2020_94 | -
3R  3 Hydroxyacyl CoANADP oxidoreductase | 3-Oxodecanoyl-CoA + H+ + NADPH <-> (R)-Hydroxydecanoyl-CoA + NADP+ | cytosol | 1.1.1.36 | k141_410_67 | -
R hydroxy acyl CoA thioesterase  C100 | (R)-Hydroxydecanoyl-CoA + H2O -> 3 hydroxydecanoic acid + CoA + H+ | cytosol | - | k141_2020_94 | -
R 3 Hydroxyacid Acyl CoA Synthetase  C100 | 3 hydroxydecanoic acid + ATP + CoA -> (R)-Hydroxydecanoyl-CoA + AMP + Diphosphate | cytosol | - | k141_505_166 | -
3R  3 Hydroxyacyl CoANADP oxidoreductase | 3 oxo 4Z decenoyl CoA + H+ + NADPH <-> 3 Hydroxy 4Z decenoyl CoA + NADP+ | cytosol | - | k141_410_67 | -
3 hydroxyacyl Coa dehydratase   R  3 hydroxy  4Z  decenyl CoA | 3 Hydroxy 4Z decenoyl CoA <-> 2 trans 4 cis decadienoyl CoA + H2O | cytosol | - | - | -
R hydroxy phenyl acyl CoA thioesterase  C101 | 3 Hydroxy 4Z decenoyl CoA + H2O -> 3 Hydroxy 4Z decenic acid + CoA + H+ | cytosol | - | k141_2020_94 | -
R 3 Hydroxyacid Acyl CoA Synthetase  C101 | 3 Hydroxy 4Z decenic acid + ATP + CoA -> 3 Hydroxy 4Z decenoyl CoA + AMP + Diphosphate | cytosol | - | k141_505_166 | -
R  Hydroxyacyl CoANADP oxidoreductase | 3-Oxododecanoyl-CoA + H+ + NADPH <-> (R)-3-Hydroxydodecanoyl-CoA + NADP+ | cytosol | - | k141_410_67 | -
R hydroxy acyl CoA thioesterase  C120 | (R)-3-Hydroxydodecanoyl-CoA + H2O -> 3 Hydroxydodecanoic acid + CoA + H+ | cytosol | - | k141_2020_94 | -
R 3 Hydroxyacid Acyl CoA Synthetase  C120 | 3 Hydroxydodecanoic acid + ATP + CoA -> (R)-3-Hydroxydodecanoyl-CoA + AMP + Diphosphate | cytosol | - | k141_505_166 | -
R  Hydroxyacyl CoANADP oxidoreductase | 3 oxo 5Z dodedecenyl CoA + H+ + NADPH <-> (R)-Hydroxydodecanoyl-5-en-CoA + NADP+ | cytosol | - | k141_410_67 | -
R hydroxy acyl CoA thioesterase  C121 | (R)-Hydroxydodecanoyl-5-en-CoA + H2O -> 3 Hydroxydodecanoic 5 en acid + CoA + H+ | cytosol | - | k141_2020_94 | -
R 3 Hydroxyacid Acyl CoA Synthetase  C121 | 3 Hydroxydodecanoic 5 en acid + ATP + CoA -> (R)-Hydroxydodecanoyl-5-en-CoA + AMP + Diphosphate | cytosol | - | k141_505_166 | -
R  Hydroxyacyl CoANADP oxidoreductase | 3 oxo 6Z dodedecenyl CoA + H+ + NADPH <-> 3 hydroxy 6Z dodedecenyl CoA + NADP+ | cytosol | - | k141_410_67 | -
R hydroxy acyl CoA thioesterase  C121d6 | 3 hydroxy 6Z dodedecenyl CoA + H2O -> 3 Hydroxydodecanoic 6 en acid + CoA + H+ | cytosol | - | k141_2020_94 | -
R 3 Hydroxyacid Acyl CoA Synthetase  C121d6 | 3 Hydroxydodecanoic 6 en acid + ATP + CoA -> 3 hydroxy 6Z dodedecenyl CoA + AMP + Diphosphate | cytosol | - | k141_505_166 | -
3R  3 Hydroxyacyl CoANADP oxidoreductase | 3-Oxotetradecanoyl-CoA + H+ + NADPH <-> (R)-3-hydroxytetradecanoyl-coa + NADP+ | cytosol | 1.1.1.36 | k141_410_67 | -
R hydroxy acyl CoA thioesterase  C140 | (R)-3-hydroxytetradecanoyl-coa + H2O -> 3 Hydroxytetradecanoic acid + CoA + H+ | cytosol | - | k141_2020_94 | -
R 3 Hydroxyacid Acyl CoA Synthetase  C140 | 3 Hydroxytetradecanoic acid + ATP + CoA -> (R)-3-hydroxytetradecanoyl-coa + AMP + Diphosphate | cytosol | - | k141_505_166 | -
R  Hydroxyacyl CoANADP oxidoreductase | 3 oxo 5Z tetradecenyl CoA + H+ + NADPH <-> 3 hydroxy 5Z tetradecenyl CoA + NADP+ | cytosol | - | k141_410_67 | -
R hydroxy acyl CoA thioesterase  C141 | 3 hydroxy 5Z tetradecenyl CoA + H2O -> 3 hydroxy 5Z tetradecenic acid + CoA + H+ | cytosol | - | k141_2020_94 | -
R 3 Hydroxyacid Acyl CoA Synthetase  C141 | 3 hydroxy 5Z tetradecenic acid + ATP + CoA -> 3 hydroxy 5Z tetradecenyl CoA + AMP + Diphosphate | cytosol | - | k141_505_166 | -
R  Hydroxyacyl CoANADP oxidoreductase | 3 oxo 7Z tetradecenyl CoA + H+ + NADPH <-> (R)-3-hydroxy-cis-myristol-7-eoyl-CoA + NADP+ | cytosol | - | k141_410_67 | -
R hydroxy acyl CoA thioesterase  C141 | (R)-3-hydroxy-cis-myristol-7-eoyl-CoA + H2O -> 3 hydroxy cis myristol 7 en + CoA + H+ | cytosol | - | k141_2020_94 | -
R 3 Hydroxyacid Acyl CoA Synthetase  C141 | 3 hydroxy cis myristol 7 en + ATP + CoA -> (R)-3-hydroxy-cis-myristol-7-eoyl-CoA + AMP + Diphosphate | cytosol | - | k141_505_166 | -
R  Hydroxyacyl CoANADP oxidoreductase | 3 oxo 5Z 8Z tetradec dienyl CoA + H+ + NADPH <-> 3 hydroxy 5Z 8Z tetradecedienyl CoA + NADP+ | cytosol | - | k141_410_67 | -
R hydroxy acyl CoA thioesterase  C142 | 3 hydroxy 5Z 8Z tetradecedienyl CoA + H2O -> 3 hydroxy 5Z 8Z tetradecedienic acid + CoA + H+ | cytosol | - | k141_2020_94 | -
R 3 Hydroxyacid Acyl CoA Synthetase  C142 | 3 hydroxy 5Z 8Z tetradecedienic acid + ATP + CoA -> 3 hydroxy 5Z 8Z tetradecedienyl CoA + AMP + Diphosphate | cytosol | - | k141_505_166 | -
3R  3 Hydroxyacyl CoANADP oxidoreductase | 3-Oxohexanoyl-CoA + H+ + NADPH <-> (R)-Hydroxyhexanoyl-CoA + NADP+ | cytosol | 1.1.1.36 | k141_410_67 | -
R hydroxy acyl CoA thioesterase  C60 | (R)-Hydroxyhexanoyl-CoA + H2O -> 3 hydroxyhexanoic acid + CoA + H+ | cytosol | - | k141_2020_94 | -
R 3 Hydroxyacid Acyl CoA Synthetase  C60 | 3 hydroxyhexanoic acid + ATP + CoA -> (R)-Hydroxyhexanoyl-CoA + AMP + Diphosphate | cytosol | - | k141_505_166 | -
3R  3 Hydroxyacyl CoANADP oxidoreductase | 3 oxoheptanoyl CoA + H+ + NADPH <-> 3 Hydroxyheptanoyl CoA + NADP+ | cytosol | - | k141_410_67 | -
R hydroxy acyl CoA thioesterase  C70 | 3 Hydroxyheptanoyl CoA + H2O -> 3 hydroxyheptanoic acid + CoA + H+ | cytosol | - | k141_2020_94 | -
R 3 Hydroxyacid Acyl CoA Synthetase  C70 | 3 hydroxyheptanoic acid + ATP + CoA -> 3 Hydroxyheptanoyl CoA + AMP + Diphosphate | cytosol | - | k141_505_166 | -
3R  3 Hydroxyacyl CoANADP oxidoreductase | 3 Oxononanoyl CoA + H+ + NADPH <-> 3 Hydroxynonanoyl CoA + NADP+ | cytosol | - | k141_410_67 | -
R hydroxy acyl CoA thioesterase  C90 | 3 Hydroxynonanoyl CoA + H2O -> 3 hydroxynonanoic acid + CoA + H+ | cytosol | - | k141_2020_94 | -
R 3 Hydroxyacid Acyl CoA Synthetase  C90 | 3 hydroxynonanoic acid + ATP + CoA -> 3 Hydroxynonanoyl CoA + AMP + Diphosphate | cytosol | - | k141_505_166 | -
R  Hydroxyacyl CoANADP oxidoreductase | 3 Oxophenyldecanoyl CoA + H+ + NADPH <-> 3 Hydroxyphenyldecanoyl CoA + NADP+ | cytosol | - | k141_410_67 | -
R hydroxy phenyl acyl CoA thioesterase  Phenyl C100 | 3 Hydroxyphenyldecanoyl CoA + H2O -> 3 Hydroxy 10 phenyldecanoic acid + CoA + H+ | cytosol | - | k141_2020_94 | -
R 3 Hydroxyacid Acyl CoA Synthetase  Phenyl C100 | 3 Hydroxy 10 phenyldecanoic acid + ATP + CoA -> 3 Hydroxyphenyldecanoyl CoA + AMP + Diphosphate | cytosol | - | k141_505_166 | -
R  Hydroxyacyl CoANADP oxidoreductase | 3 Oxophenylbutanoyl CoA + H+ + NADPH <-> 3 Hydroxyphenylbutanoyl CoA + NADP+ | cytosol | - | k141_410_67 | -
R hydroxy phenyl acyl CoA thioesterase  Phenyl C40 | 3 Hydroxyphenylbutanoyl CoA + H2O -> 3 Hydroxyphenylbutanoic acid + CoA + H+ | cytosol | - | k141_2020_94 | -
R 3 Hydroxyacid Acyl CoA Synthetase  Phenyl C40 | 3 Hydroxyphenylbutanoic acid + ATP + CoA -> 3 Hydroxyphenylbutanoyl CoA + AMP + Diphosphate | cytosol | - | k141_505_166 | -
R  Hydroxyacyl CoANADP oxidoreductase | 3 Oxophenylpentanoyl CoA + H+ + NADPH <-> 3 Hydroxyphenylpentanoyl CoA + NADP+ | cytosol | - | k141_410_67 | -
R hydroxy phenyl acyl CoA thioesterase  Phenyl C50 | 3 Hydroxyphenylpentanoyl CoA + H2O -> 3 Hydroxy 5 phenylpentanoic acic + CoA + H+ | cytosol | - | k141_2020_94 | -
R 3 Hydroxyacid Acyl CoA Synthetase  Phenyl C50 | 3 Hydroxy 5 phenylpentanoic acic + ATP + CoA -> 3 Hydroxyphenylpentanoyl CoA + AMP + Diphosphate | cytosol | - | k141_505_166 | -
R  Hydroxyacyl CoANADP oxidoreductase | 3 Oxophenylhexanoyl CoA + H+ + NADPH <-> 3 Hydroxyphenylhexanoyl CoA + NADP+ | cytosol | - | k141_410_67 | -
R hydroxy phenyl acyl CoA thioesterase  Phenyl C60 | 3 Hydroxyphenylhexanoyl CoA + H2O -> 3 Hydroxy 6 phenylhexanoic acid + CoA + H+ | cytosol | - | k141_2020_94 | -
R 3 Hydroxyacid Acyl CoA Synthetase  Phenyl C60 | 3 Hydroxy 6 phenylhexanoic acid + ATP + CoA -> 3 Hydroxyphenylhexanoyl CoA + AMP + Diphosphate | cytosol | - | k141_505_166 | -
R  Hydroxyacyl CoANADP oxidoreductase | 3 Oxophenylheptanoyl CoA + H+ + NADPH <-> 3 Hydroxyphenylheptanoyl CoA + NADP+ | cytosol | - | k141_410_67 | -
R hydroxy phenyl acyl CoA thioesterase  Phenyl C70 | 3 Hydroxyphenylheptanoyl CoA + H2O -> 3 Hydroxy 7 phenylheptanoic acid + CoA + H+ | cytosol | - | k141_2020_94 | -
R 3 Hydroxyacid Acyl CoA Synthetase  Phenyl C70 | 3 Hydroxy 7 phenylheptanoic acid + ATP + CoA -> 3 Hydroxyphenylheptanoyl CoA + AMP + Diphosphate | cytosol | - | k141_505_166 | -
R  Hydroxyacyl CoANADP oxidoreductase | 3 Oxophenyloctanoyl CoA + H+ + NADPH <-> 3 Hydroxyphenyloctanoyl CoA + NADP+ | cytosol | - | k141_410_67 | -
R hydroxy phenyl acyl CoA thioesterase  Phenyl C80 | 3 Hydroxyphenyloctanoyl CoA + H2O -> 3 Hydroxy 8 phenyloctanoic acid + CoA + H+ | cytosol | - | k141_2020_94 | -
R 3 Hydroxyacid Acyl CoA Synthetase  Phenyl C80 | 3 Hydroxy 8 phenyloctanoic acid + ATP + CoA -> 3 Hydroxyphenyloctanoyl CoA + AMP + Diphosphate | cytosol | - | k141_505_166 | -
R  Hydroxyacyl CoANADP oxidoreductase | 3 Oxophenylnonanoyl CoA + H+ + NADPH <-> 3 Hydroxyphenylnonanoyl CoA + NADP+ | cytosol | - | k141_410_67 | -
R hydroxy phenyl acyl CoA thioesterase  Phenyl C90 | 3 Hydroxyphenylnonanoyl CoA + H2O -> 3 Hydroxy 9 phenylnonanoic acid + CoA + H+ | cytosol | - | k141_2020_94 | -
R 3 Hydroxyacid Acyl CoA Synthetase  Phenyl C90 | 3 Hydroxy 9 phenylnonanoic acid + ATP + CoA -> 3 Hydroxyphenylnonanoyl CoA + AMP + Diphosphate | cytosol | - | k141_505_166 | -
R  Hydroxyacyl CoANADP oxidoreductase | 3 Oxo 6 acetylthiohexanoyl CoA + H+ + NADPH <-> 3 Hydroxy 6 acetylthiohexanoyl CoA + NADP+ | cytosol | - | k141_410_67 | -
R hydroxy acetylthio acyl CoA thioesterase  Acetylthio C60 | 3 Hydroxy 6 acetylthiohexanoyl CoA + H2O -> 3 Hydroxy 6acetylthiohexanoic acid + CoA + H+ | cytosol | - | k141_2020_94 | -
R 3 Hydroxyacid Acyl CoA Synthetase  Acetylthio C60 | 3 Hydroxy 6acetylthiohexanoic acid + ATP + CoA -> 3 Hydroxy 6 acetylthiohexanoyl CoA + AMP + Diphosphate | cytosol | - | k141_505_166 | -
R 3 Hydroxyacid Acyl CoA Synthetase  C160 | 3 Hydroxyhexadecanoic acid + ATP + CoA -> 3 Hydroxyhexadecanoyl CoA + AMP + Diphosphate | cytosol | - | k141_505_166 | -
R hydroxy acyl CoA thioesterase  C160 | 3 Hydroxyhexadecanoyl CoA + H2O -> 3 Hydroxyhexadecanoic acid + CoA + H+ | cytosol | - | k141_2020_94 | -
R 3 Hydroxyacid Acyl CoA Synthetase  C50 | 3 Hydroxypentanoic acid + ATP + CoA -> 3 Hydroxpypentoyl CoA + AMP + Diphosphate | cytosol | - | k141_505_166 | -
R hydroxy acyl CoA thioesterase  C50 | 3 Hydroxpypentoyl CoA + H2O -> 3 Hydroxypentanoic acid + CoA + H+ | cytosol | - | k141_2020_94 | -
R 3 Hydroxyacid Acyl CoA Synthetase  Acetylthio C40 | 3 Hydroxy 4 acetylthiobutanoic acid + ATP + CoA -> 3 Hydroxy 4 acetylthiobutanyl CoA + AMP + Diphosphate | cytosol | - | k141_505_166 | -
R hydroxy acetylthio acyl CoA thioesterase  Acetylthio C40 | 3 Hydroxy 4 acetylthiobutanyl CoA + H2O -> 3 Hydroxy 4 acetylthiobutanoic acid + CoA + H+ | cytosol | - | k141_2020_94 | -

Genes: k141_505_166, k141_2020_94, k141_410_67

Subsystem: PHAs Metabolism